One subsystem of MGYG000315127.gff (ParkinsonLab/ChickenGIT_modeling), a genome-scale metabolic model of an organism or community that the file does not name: 3 reactions.

1. Acetate:CoA ligase (AMP-forming), EC 6.2.1.1
   ATP + CoA + Acetate → PPi + H+ + AMP + Acetyl-CoA  (cytosol)
   KEGG R00235; MetaNetX MNXR95413

2. ATP:acetate adenylyltransferase, EC 6.2.1.1
   ATP + Acetate → PPi + Acetyl adenylate  (cytosol)
   KEGG R00316; MetaNetX MNXR105307

3. acetyl adenylate:CoA acetyltransferase, EC 6.2.1.1
   CoA + Acetyl adenylate → H+ + AMP + Acetyl-CoA  (cytosol)
   KEGG R00236; MetaNetX MNXR105304

Subsystem: acetate conversion to acetyl-CoA